Glutathione metabolism in Corynebacterium diphtheriae NCTC 13129
Subsystem of 257309.4 (emmamglass/PATHGENN), a genome-scale metabolic model of Corynebacterium diphtheriae NCTC 13129. It holds 9 reactions and 8 genes.
The model file names no subsystems; reactions are grouped by the subsystem or pathway that their identifiers have in BiGG, VMH, KEGG or MetaCyc, so a group may be only a fragment of its pathway.
The model names genes by KEGG entries, such as cdi:DIP0631. These are probably homologs, not this organism's own genes.

1. Isocitrate Dehydrogenase (Nadp+), EC 1.1.1.42
   NADP + Isocitrate → NADPH + CO2 + 2-Oxoglutarate  (cytosol)
   Genes: cdi:DIP0631

2. S-adenosylmethioninamine:cadaverine 3-aminopropyltransferase, EC 2.5.1.16
   Cadaverine + S-Adenosylmethioninamine ⇌ Aminopropylcadaverine + H+ + 5-Methylthioadenosine  (cytosol)
   Genes: nzo:SAMEA4504057_1728

3. GLUTATHIONE PEROXIDASE 6, EC 1.11.1.9
   H2O2 + 2 GSH → 2 H2O + Oxidized glutathione  (cytosol)
   Genes: cdi:DIP1925

4. (5-Glutamyl)-peptide:amino-acid 5-glutamyltransferase, EC 2.3.2.2
   R-S-Glutathione + H2O ⇌ R-S-Cysteinylglycine + L-Glutamate  (cytosol)
   Genes: hpaz:K756_11830

5. Gamma-Glutamylcysteine Synthetase, EC 6.3.2.2
   ATP + L-Glutamate + L-Cysteine → gamma-Glutamylcysteine + ADP + Phosphate + H+  (cytosol)
   Genes: req:REQ_04660

6. Glutathione Gamma-Glutamylaminopeptidase, EC 2.3.2.2, 3.4.19.13
   H2O + GSH ⇌ L-Glutamate + Cys-Gly  (cytosol)
   Genes: hpaz:K756_11830

7. L-cysteinylglycine dipeptidase, EC 3.4.11.1, 3.4.11.2, 3.4.11.23
   Cys-Gly + H2O ⇌ Glycine + L-Cysteine  (cytosol)
   Genes: spib:G8759_11630 or cdi:DIP1637 or cdi:DIP1798

8. Cytosol Aminopeptidase, EC 3.4.11.1, 3.4.11.2, 3.4.11.23
   R-S-Cysteinylglycine + H2O ⇌ R-S-Alanine + Glycine  (cytosol)
   Genes: spib:G8759_11630 or cdi:DIP1637 or cdi:DIP1798

9. Glutathione:L-Amino-Acid 5-Glutamyltransferase, EC 2.3.2.2
   L-Amino acid + GSH ⇌ (5-L-Glutamyl)-L-amino acid + Cys-Gly  (cytosol)
   Genes: hpaz:K756_11830

Genes: spib:G8759_11630, cdi:DIP1637, cdi:DIP1798, cdi:DIP0631, nzo:SAMEA4504057_1728, req:REQ_04660, cdi:DIP1925, hpaz:K756_11830